# Sulfur cycle - Tessaracoccus flavus
KEGG pathway tfl01320
Organism: Tessaracoccus flavus (Prokaryotes > Bacteria > Actinomycetota > Tessaracoccus)
Projected from a reference pathway through KEGG orthologs, so not all of it need apply to this organism.
Class: Pathway map

[Reactions]
- Sulfate => Adenylyl sulfate. ATP + Sulfate <=> Diphosphate + Adenylyl sulfate (R00529, EC 2.7.7.4). Catalysed by sulfate adenylyltransferase subunit 1: RPIT_00015; sulfate adenylyltransferase subunit 2: RPIT_00010.
- Hydrogen sulfide => L-Cysteine. O-Acetyl-L-serine + Hydrogen sulfide <=> L-Cysteine + Acetate (R00897, EC 2.5.1.47). Catalysed by cysteine synthase: RPIT_09930.

[Other genes on the map]
- RPIT_14880: sulfite reductase [K00392; EC 1.8.7.1]

[Modules complete in this genome]
- Cysteine biosynthesis, serine => cysteine (M00021)
